Clostridium difficile 630 (csbl/Jenior_CdifficileGENRE_2021): Lysine degradation
Organism: Clostridioides difficile 630
3 reactions and 4 genes.
The model file names no subsystems; reactions are grouped by the subsystem or pathway that their identifiers have in BiGG, VMH, KEGG or MetaCyc, so a group may be only a fragment of its pathway.

1. N2-(D-1-carboxylethyl)-L-lysine:NADP+ oxidoreductase (L-lysine-forming) (rxn00314_c), EC 1.5.1.16
   H2O + NADP + Lysopine ⇌ NADPH + Pyruvate + L-Lysine + H+  (cytosol)
   Genes: 272563_._8_._peg_._1567 or 272563_._8_._peg_._3434

2. L-lysine carboxy-lyase (cadaverine-forming) (rxn00322_c), EC 4.1.1.18
   L-Lysine + H+ → CO2 + Cadaverine  (cytosol)
   Genes: 272563_._8_._peg_._927

3. Butyryl-CoA dehydrgenase (rxn16586_c), EC 1.3.1.38, 1.3.1.86
   NADPH + H+ + Crotonyl-CoA → NADP + Butyryl-CoA  (cytosol)
   Genes: CD630_10540

Genes: 272563_._8_._peg_._927, 272563_._8_._peg_._1567, 272563_._8_._peg_._3434, CD630_10540